Propanoate metabolism in Escherichia coli 99 1775
Subsystem of AGORA2 Escherichia coli 99 1775, a genome-scale metabolic model of Escherichia coli 99 1775, version 2.01. It holds 18 reactions and 32 genes.

- 2-Hydroxybutyrate + NAD+ ⇌ 2-Oxobutanoate + H+ + NADH in the cytosol. 2-Hydroxybutyrate:NAD+ Oxidoreductase (EC 1.1.1.27), encoded by BB93_RS05130.
- 2-Oxobutanoate + CoA → Formate + Propanoyl-CoA in the cytosol. 2-Oxobutanoate formate lyase (EC 2.3.1.54), encoded by (BB93_RS03330 or BB93_RS07370) or BB93_RS07370.
- H2O + Oxaloacetate + Propanoyl-CoA → 2-methylcitrate(3-) + CoA + H+ in the cytosol. 2-Methylcitrate Synthase (EC 2.3.3.5), encoded by (WP_001285914.1 or BB93_RS21680) or BB93_RS03090.
- 2-methylcitrate(3-) → (Z)-but-2-ene-1,2,3-tricarboxylate + H2O in the cytosol. 2-methylcitrate dehydratase (EC 4.2.1.79), encoded by WP_001275870.1 or BB93_RS21675.
- (Z)-but-2-ene-1,2,3-tricarboxylate + H2O → (2S,3R)-3-hydroxybutane-1,2,3-tricarboxylate in the cytosol. 2-methylisocitrate dehydratase (EC 4.2.1.99), no gene assigned.
- (2S,3R)-3-hydroxybutane-1,2,3-tricarboxylate ⇌ Pyruvate + Succinate in the cytosol. methylisocitrate lyase (EC 4.1.3.30), encoded by BB93_RS21685 or WP_000052201.1.
- Malonyl-CoA + Pyruvate ⇌ Acetyl-CoA + Oxaloacetate in the cytosol. Malonyl CoA pyruvate carboxytransferase, encoded by BB93_RS01865.
- (S)-methylmalonyl-CoA(5-) + Pyruvate ⇌ Oxaloacetate + Propanoyl-CoA in the cytosol. S 2 Methyl 3 oxopropanoyl CoA pyruvate carboxyltransferase, encoded by BB93_RS01865.
- choloyl-CoA(4-) + Propanoyl-CoA ⇌ 3alpha,7alpha,12alpha-trihydroxy-24-oxo-5beta-cholestan-26-oyl-CoA(4-) + CoA in the cytosol. Propanoyl-CoA:acetyl-CoA C-acyltransferase, encoded by BB93_RS21635 or WP_001301800.1.
- phosphate + Propanoyl-CoA → CoA + Propanoyl phosphate in the cytosol. Phosphate acetyltransferase (EC 2.3.1.8), encoded by WP_000582946.1 or BB93_RS11390 or WP_000086716.1.
- ADP + Propanoyl phosphate ⇌ ATP + Propionate in the cytosol. Propionate kinase (EC 2.7.2.1), encoded by (BB93_RS07365 or WP_000095707.1 or BB93_RS11395) or (WP_001301837.1 or BB93_RS07365) or (BB93_RS07365 or WP_001301837.1).
- ATP + CoA + Propionate → ADP + phosphate + Propanoyl-CoA in the cytosol. Acetate Coenzyme A Ligase (ADP-Forming) (EC 6.2.1.13), encoded by (BB93_RS02725 or WP_000078217.1) and (WP_000010271.1 or BB93_RS21670).
- ATP + CoA + Propionate → AMP + Propanoyl-CoA + Diphosphate in the cytosol. Acetyl Coenzyme A Synthase (Propionate) (EC 6.2.1.17), encoded by WP_000010271.1 or BB93_RS21670.
- 3-hydroxypropionate + NAD+ ⇌ H+ + 3-oxopropanoate + NADH in the cytosol. 3-Hydroxypropionate Dehydrogenase (EC 1.1.1.59), encoded by BB93_RS14985.
- CoA + 3-oxopropanoate + NADP+ ⇌ H+ + Malonyl-CoA + NADPH in the cytosol. 3-Oxopropanoate:NADP+ oxidoreductase (decarboxylating, CoA-acetylating), encoded by BB93_RS06150 or WP_000799956.1.
- Acetoacetate + ATP + CoA → Acetoacetyl-CoA + AMP + Diphosphate in the cytosol. Acetoacetyl Coenzyme A:Acetate Coa-Transferase (EC 6.2.1.16), encoded by (BB93_RS13755 or WP_032102015.1) and unknown gene.
- ATP + H+ + Isobutyrate, 2-Methylpropanoate ⇌ 2-Methylpropanoyl phosphate + ADP in the cytosol. ATP:branched-chain-fatty-acid 1-phosphotransferase, encoded by WP_001290322.1.
- Succinyl-CoA ⇌ (R)-methylmalonyl-CoA(5-) in the cytosol. Methylmalonyl-CoA mutase (EC 5.4.99.2), encoded by WP_000064252.1 or BB93_RS08375.

Genes: BB93_RS05130, BB93_RS14985, BB93_RS13755, WP_032102015.1, BB93_RS02725, WP_000078217.1, WP_000010271.1, BB93_RS21670, WP_001290322.1, BB93_RS01865, WP_001275870.1, BB93_RS21675, BB93_RS21685, WP_000052201.1, WP_001285914.1, BB93_RS21680, BB93_RS03090, WP_000064252.1, BB93_RS08375, BB93_RS06150, WP_000799956.1, BB93_RS03330, BB93_RS07370, BB93_RS07365, WP_000095707.1, BB93_RS11395, WP_001301837.1, BB93_RS21635, WP_001301800.1, WP_000582946.1, BB93_RS11390, WP_000086716.1